L-arginine biosynthesis III (via N-acetyl-L-citrulline) in Roseicyclus elongatus
Subsystem of Roseibacterium-elongatum (paromita98/RECONSTRUCTION-OF-GENOME-SCALE-METABOLIC-MODEL), a genome-scale metabolic model of Roseicyclus elongatus. It holds 11 reactions and 7 genes.

- H2O + 2 ATP + L-Glutamine + H2CO3 -> Phosphate + 2 H+ + 2 ADP + L-Glutamate + Carbamoylphosphate in the cytosol. hydrogen-carbonate:L-glutamine amido-ligase (ADP-forming, carbamate-phosphorylating) (EC 6.3.5.5, 2.7.2.9), encoded by NZ_CP004372_1_2000218_1999097 and NZ_CP004372_1_249061_252318. KEGG R00575; MetaNetX MNXR96485.
- L-Glutamate + Acetyl-CoA -> H+ + CoA + N-Acetyl-L-glutamate in the cytosol. Acetyl-CoA:L-glutamate N-acetyltransferase (EC 2.3.1.1), encoded by NZ_CP004372_1_945091_943859. KEGG R00259; MetaNetX MNXR95259.
- ATP + N-Acetyl-L-glutamate <-> ADP + n-acetylglutamyl-phosphate in the cytosol. ATP:N-acetyl-L-glutamate 5-phosphotransferase (EC 2.7.2.8), encoded by NZ_CP004372_1_1561543_1560686. KEGG R02649; MetaNetX MNXR95256.
- Phosphate + NADP + 2-Acetamido-5-oxopentanoate <-> H+ + NADPH + n-acetylglutamyl-phosphate in the cytosol. N-acetyl-L-glutamate-5-semialdehyde:NADP+ 5-oxidoreductase (phosphrylating) (EC 1.2.1.38), no gene assigned. KEGG R03443; MetaNetX MNXR95530.
- 2-Oxoglutarate + N-Acetylornithine <-> L-Glutamate + 2-Acetamido-5-oxopentanoate in the cytosol. N2-Acetyl-L-ornithine:2-oxoglutarate aminotransferase (EC 2.6.1.11, 2.6.1.69), encoded by NZ_CP004372_1_1843574_1842396. KEGG R02283; MetaNetX MNXR95388.
- Carbamoylphosphate + N-Acetylornithine -> Phosphate + H+ + N-Acetyl-L-citrulline in the cytosol. carbamoyl-phosphate:N2-acetyl-L-ornithine carbamoyltransferase (EC 2.1.3.9), no gene assigned. KEGG R07245; MetaNetX MNXR110930.
- H2O + N-Acetyl-L-citrulline <-> Citrulline + Acetate in the cytosol. N-acetyl-L-citrulline amidohydrolase (EC 3.5.1.16), no gene assigned.
- H2O + N-Acetylornithine <-> Acetate + Ornithine in the cytosol. N2-Acetyl-L-ornithine amidohydrolase (EC 3.5.1.16), no gene assigned. KEGG R00669; MetaNetX MNXR95377.
- ATP + Citrulline + L-Aspartate -> PPi + 2 H+ + AMP + L-Argininosuccinate in the cytosol. L-Citrulline:L-aspartate ligase (AMP-forming) (EC 6.3.4.5), encoded by NZ_CP004372_1_1138587_1137379. MetaNetX MNXR95949.
- L-Argininosuccinate <-> Fumarate + L-Arginine in the cytosol. 2-(Nomega-L-arginino)succinate arginine-lyase (fumarate-forming) (EC 4.3.2.1), encoded by NZ_CP004372_1_1464061_1465437. MetaNetX MNXR95948.
- NH3 + 2 ATP + H2CO3 -> Phosphate + 2 H+ + 2 ADP + Carbamoylphosphate in the cytosol. rxn07456 (EC 6.3.5.5, 2.7.2.9), encoded by NZ_CP004372_1_2000218_1999097 and NZ_CP004372_1_249061_252318. KEGG R07641; MetaNetX MNXR96486.